Transport, periplasmatic in Escherichia coli SE15 (part 2 of 5)
Subsystem of AGORA2 Escherichia coli SE15, a genome-scale metabolic model of Escherichia coli SE15, version 2.01. It holds 1133 reactions.

213. Glucuronate transport in via proton symport AM1c-glucuronide (cyclosporine), periplasmatic
   AM1c-glucuronide (cyclosporine) [periplasm] + proton [periplasm] -> AM1c-glucuronide (cyclosporine) [cytosol] + proton [cytosol]

214. N-(4-Hydroxyphenyl)Propanamide Glucuronide (AM5 Glucuronide) diffusion extracellular to periplasm
   N-(4-Hydroxyphenyl)Propanamide Glucuronide (AM5 Glucuronide) [extracellular space] <-> N-(4-Hydroxyphenyl)Propanamide Glucuronide (AM5 Glucuronide) [periplasm]

215. Glucuronate transport in via proton symport N-(4-Hydroxyphenyl)Propanamide Glucuronide (AM5 Glucuronide), periplasmatic
   N-(4-Hydroxyphenyl)Propanamide Glucuronide (AM5 Glucuronide) [periplasm] + proton [periplasm] -> N-(4-Hydroxyphenyl)Propanamide Glucuronide (AM5 Glucuronide) [cytosol] + proton [cytosol]

216. beta-glucuronidase reaction product export N-(4-Hydroxyphenyl)Propanamide (AM5), periplasmatic
   N-(4-Hydroxyphenyl)Propanamide (AM5) [cytosol] -> N-(4-Hydroxyphenyl)Propanamide (AM5) [periplasm]

217. N-(4-Hydroxyphenyl)Propanamide (AM5) diffusion extracellular to periplasm
   N-(4-Hydroxyphenyl)Propanamide (AM5) [extracellular space] <-> N-(4-Hydroxyphenyl)Propanamide (AM5) [periplasm]

218. Desmethylnoralfentanil Glucuronide (AM6 Glucuronide) diffusion extracellular to periplasm
   Desmethylnoralfentanil Glucuronide (AM6 Glucuronide) [extracellular space] <-> Desmethylnoralfentanil Glucuronide (AM6 Glucuronide) [periplasm]

219. Glucuronate transport in via proton symport Desmethylnoralfentanil Glucuronide (AM6 Glucuronide), periplasmatic
   Desmethylnoralfentanil Glucuronide (AM6 Glucuronide) [periplasm] + proton [periplasm] -> Desmethylnoralfentanil Glucuronide (AM6 Glucuronide) [cytosol] + proton [cytosol]

220. beta-glucuronidase reaction product export Desmethylnoralfentanil (AM6), periplasmatic
   Desmethylnoralfentanil (AM6) [cytosol] -> Desmethylnoralfentanil (AM6) [periplasm]

221. Desmethylnoralfentanil (AM6) diffusion extracellular to periplasm
   Desmethylnoralfentanil (AM6) [extracellular space] <-> Desmethylnoralfentanil (AM6) [periplasm]

222. Carboxylamiodarone Glucuronide (M19) diffusion extracellular to periplasm
   Carboxylamiodarone Glucuronide (M19) [extracellular space] <-> Carboxylamiodarone Glucuronide (M19) [periplasm]

223. Glucuronate transport in via proton symport Carboxylamiodarone Glucuronide (M19), periplasmatic
   Carboxylamiodarone Glucuronide (M19) [periplasm] + proton [periplasm] -> Carboxylamiodarone Glucuronide (M19) [cytosol] + proton [cytosol]

224. beta-glucuronidase reaction product export Carboxylamiodarone (M12), periplasmatic
   Carboxylamiodarone (M12) [cytosol] -> Carboxylamiodarone (M12) [periplasm]

225. Carboxylamiodarone (M12) diffusion extracellular to periplasm
   Carboxylamiodarone (M12) [extracellular space] <-> Carboxylamiodarone (M12) [periplasm]

226. Amiodarone Glucuronide (M16) diffusion extracellular to periplasm
   Amiodarone Glucuronide (M16) [extracellular space] <-> Amiodarone Glucuronide (M16) [periplasm]

227. Glucuronate transport in via proton symport Amiodarone Glucuronide (M16), periplasmatic
   Amiodarone Glucuronide (M16) [periplasm] + proton [periplasm] -> Amiodarone Glucuronide (M16) [cytosol] + proton [cytosol]

228. beta-glucuronidase reaction product export Amiodarone, periplasmatic
   Amiodarone [cytosol] -> Amiodarone [periplasm]

229. Amiodarone diffusion extracellular to periplasm
   Amiodarone [extracellular space] <-> Amiodarone [periplasm]

230. Amantadine M6 Glucuronide diffusion extracellular to periplasm
   Amantadine M6 Glucuronide [extracellular space] <-> Amantadine M6 Glucuronide [periplasm]

231. Glucuronate transport in via proton symport Amantadine M6 Glucuronide, periplasmatic
   Amantadine M6 Glucuronide [periplasm] + proton [periplasm] -> Amantadine M6 Glucuronide [cytosol] + proton [cytosol]

232. beta-glucuronidase reaction product export Oxidation Product Of M3 M6, periplasmatic
   Oxidation Product Of M3 M6 [cytosol] -> Oxidation Product Of M3 M6 [periplasm]

233. Oxidation Product Of M3 M6 diffusion extracellular to periplasm
   Oxidation Product Of M3 M6 [extracellular space] <-> Oxidation Product Of M3 M6 [periplasm]

234. 4-Aminobenzoylglycine Glucuronide diffusion extracellular to periplasm
   4-Aminobenzoylglycine Glucuronide [extracellular space] <-> 4-Aminobenzoylglycine Glucuronide [periplasm]

235. Glucuronate transport in via proton symport 4-Aminobenzoylglycine Glucuronide, periplasmatic
   4-Aminobenzoylglycine Glucuronide [periplasm] + proton [periplasm] -> 4-Aminobenzoylglycine Glucuronide [cytosol] + proton [cytosol]

236. beta-glucuronidase reaction product export 4-Aminobenzoylglycine, periplasmatic
   4-Aminobenzoylglycine [cytosol] -> 4-Aminobenzoylglycine [periplasm]

237. 4-Aminobenzoylglycine diffusion extracellular to periplasm
   4-Aminobenzoylglycine [extracellular space] <-> 4-Aminobenzoylglycine [periplasm]

238. L-arabinose diffusion extracellular to periplasm
   L-arabinose [extracellular space] <-> L-arabinose [periplasm]

239. L-arabinose transport via ABC system, periplasmatic, EC 3.6.3.17
   L-arabinose [periplasm] + ATP [cytosol] + Water [cytosol] -> ADP [cytosol] + L-arabinose [cytosol] + proton [cytosol] + hydrogenphosphate [cytosol]

240. Arbutin diffusion extracellular to periplasm
   Arbutin [extracellular space] <-> Arbutin [periplasm]

241. arbutin transport via PEP:Pyr PTS, periplasmatic
   Arbutin [periplasm] + Phosphoenolpyruvate [cytosol] -> Arbutin 6-phosphate [cytosol] + Pyruvate [cytosol]

242. L-arginine diffusion extracellular to periplasm
   L-arginine [extracellular space] <-> L-arginine [periplasm]

243. Y+Lat2 Utilized Transport, periplasmatic
   L-arginine [periplasm] + Ornithine [cytosol] <-> L-arginine [cytosol] + Ornithine [periplasm]

244. ornithine transport via ABC system, periplasmatic, EC 3.6.3.21
   ATP [cytosol] + Water [cytosol] + Ornithine [periplasm] -> ADP [cytosol] + proton [cytosol] + Ornithine [cytosol] + hydrogenphosphate [cytosol]

245. putrescine/ornithine antiporter, periplasmatic
   Ornithine [cytosol] + Putrescine [periplasm] <-> Ornithine [periplasm] + Putrescine [cytosol]

246. Ornithine diffusion extracellular to periplasm
   Ornithine [extracellular space] <-> Ornithine [periplasm]

247. putrescine excretion (cytosol to extracellular), periplasmatic
   Putrescine [cytosol] -> Putrescine [periplasm]

248. Putrescine-ABC transport, periplasmatic, EC 3.6.3.31
   ATP [cytosol] + Water [cytosol] + Putrescine [periplasm] -> ADP [cytosol] + proton [cytosol] + hydrogenphosphate [cytosol] + Putrescine [cytosol]

249. putrescine transport in via proton symport, periplasmatic
   proton [periplasm] + Putrescine [periplasm] -> proton [cytosol] + Putrescine [cytosol]

250. Putrescine diffusion extracellular to periplasm
   Putrescine [extracellular space] <-> Putrescine [periplasm]

251. L-asparagine diffusion extracellular to periplasm
   L-asparagine [extracellular space] <-> L-asparagine [periplasm]

252. L-asparagine reversible transport via proton symport, periplasmatic
   L-asparagine [periplasm] + proton [periplasm] <-> L-asparagine [cytosol] + proton [cytosol]

253. L-aspartate diffusion extracellular to periplasm
   L-aspartate [extracellular space] <-> L-aspartate [periplasm]

254. L-aspartate transport via ABC system, periplasmatic, EC 3.6.3.21
   L-aspartate [periplasm] + ATP [cytosol] + Water [cytosol] -> ADP [cytosol] + L-aspartate [cytosol] + proton [cytosol] + hydrogenphosphate [cytosol]

255. Aspartate transport via proton symport (2 H) irreversible, periplasmatic
   L-aspartate [periplasm] + 2 proton [periplasm] -> L-aspartate [cytosol] + 2 proton [cytosol]

256. L-asparate transport via proton symport (3 H), periplasmatic
   L-aspartate [periplasm] + 3 proton [periplasm] -> L-aspartate [cytosol] + 3 proton [cytosol]

257. beta-glucuronidase reaction product export atorvastatin-acid, periplasmatic
   atorvastatin-acid [cytosol] -> atorvastatin-acid [periplasm]

258. atorvastatin-acid diffusion extracellular to periplasm
   atorvastatin-acid [extracellular space] <-> atorvastatin-acid [periplasm]

259. atorvastatin-acyl-glucuronide / G2 diffusion extracellular to periplasm
   atorvastatin-acyl-glucuronide / G2 [extracellular space] <-> atorvastatin-acyl-glucuronide / G2 [periplasm]

260. Glucuronate transport in via proton symport atorvastatin-acyl-glucuronide / G2, periplasmatic
   atorvastatin-acyl-glucuronide / G2 [periplasm] + proton [periplasm] -> atorvastatin-acyl-glucuronide / G2 [cytosol] + proton [cytosol]

261. atorvastatin-ether-glucuronide -G1 diffusion extracellular to periplasm
   atorvastatin-ether-glucuronide -G1 [extracellular space] <-> atorvastatin-ether-glucuronide -G1 [periplasm]

262. Glucuronate transport in via proton symport atorvastatin-ether-glucuronide -G1, periplasmatic
   atorvastatin-ether-glucuronide -G1 [periplasm] + proton [periplasm] -> atorvastatin-ether-glucuronide -G1 [cytosol] + proton [cytosol]

263. atorvastatin-lactone-ether-glucuronide / G3 diffusion extracellular to periplasm
   atorvastatin-lactone-ether-glucuronide / G3 [extracellular space] <-> atorvastatin-lactone-ether-glucuronide / G3 [periplasm]

264. Glucuronate transport in via proton symport atorvastatin-lactone-ether-glucuronide / G3, periplasmatic
   atorvastatin-lactone-ether-glucuronide / G3 [periplasm] + proton [periplasm] -> atorvastatin-lactone-ether-glucuronide / G3 [cytosol] + proton [cytosol]

265. beta-glucuronidase reaction product export atorvastatin-lactone, periplasmatic
   atorvastatin-lactone [cytosol] -> atorvastatin-lactone [periplasm]

266. atorvastatin-lactone diffusion extracellular to periplasm
   atorvastatin-lactone [extracellular space] <-> atorvastatin-lactone [periplasm]

267. Bis-(P-Hydroxy-Phenyl)-Pyridyl-2-Methane Glucuronide diffusion extracellular to periplasm
   Bis-(P-Hydroxy-Phenyl)-Pyridyl-2-Methane Glucuronide [extracellular space] <-> Bis-(P-Hydroxy-Phenyl)-Pyridyl-2-Methane Glucuronide [periplasm]

268. Glucuronate transport in via proton symport Bis-(P-Hydroxy-Phenyl)-Pyridyl-2-Methane Glucuronide, periplasmatic
   Bis-(P-Hydroxy-Phenyl)-Pyridyl-2-Methane Glucuronide [periplasm] + proton [periplasm] -> Bis-(P-Hydroxy-Phenyl)-Pyridyl-2-Methane Glucuronide [cytosol] + proton [cytosol]

269. beta-glucuronidase reaction product export (Bis-(P-Hydroxyphenyl)-Pyridyl-2-Methane, periplasmatic
   (Bis-(P-Hydroxyphenyl)-Pyridyl-2-Methane [cytosol] -> (Bis-(P-Hydroxyphenyl)-Pyridyl-2-Methane [periplasm]

270. (Bis-(P-Hydroxyphenyl)-Pyridyl-2-Methane diffusion extracellular to periplasm
   (Bis-(P-Hydroxyphenyl)-Pyridyl-2-Methane [extracellular space] <-> (Bis-(P-Hydroxyphenyl)-Pyridyl-2-Methane [periplasm]

271. beta-glucuronidase reaction product export BILR 355, periplasmatic
   BILR 355 [cytosol] -> BILR 355 [periplasm]

272. BILR 355 diffusion extracellular to periplasm
   BILR 355 [extracellular space] <-> BILR 355 [periplasm]

273. BILR M10 diffusion extracellular to periplasm
   BILR M10 [extracellular space] <-> BILR M10 [periplasm]

274. Glucuronate transport in via proton symport BILR M10, periplasmatic
   BILR M10 [periplasm] + proton [periplasm] -> BILR M10 [cytosol] + proton [cytosol]

275. BILR M12 diffusion extracellular to periplasm
   BILR M12 [extracellular space] <-> BILR M12 [periplasm]

276. Glucuronate transport in via proton symport BILR M12, periplasmatic
   BILR M12 [periplasm] + proton [periplasm] -> BILR M12 [cytosol] + proton [cytosol]

277. beta-glucuronidase reaction product export BILR M14, periplasmatic
   BILR M14 [cytosol] -> BILR M14 [periplasm]

278. BILR M14 diffusion extracellular to periplasm
   BILR M14 [extracellular space] <-> BILR M14 [periplasm]

279. BILR M15 diffusion extracellular to periplasm
   BILR M15 [extracellular space] <-> BILR M15 [periplasm]

280. Glucuronate transport in via proton symport BILR M15, periplasmatic
   BILR M15 [periplasm] + proton [periplasm] -> BILR M15 [cytosol] + proton [cytosol]

281. BILR M16 diffusion extracellular to periplasm
   BILR M16 [extracellular space] <-> BILR M16 [periplasm]

282. Glucuronate transport in via proton symport BILR M16, periplasmatic
   BILR M16 [periplasm] + proton [periplasm] -> BILR M16 [cytosol] + proton [cytosol]

283. beta-glucuronidase reaction product export BILR M7, periplasmatic
   BILR M7 [cytosol] -> BILR M7 [periplasm]

284. BILR M7 diffusion extracellular to periplasm
   BILR M7 [extracellular space] <-> BILR M7 [periplasm]

285. Bosentan Glucuronide diffusion extracellular to periplasm
   Bosentan Glucuronide [extracellular space] <-> Bosentan Glucuronide [periplasm]

286. Glucuronate transport in via proton symport Bosentan Glucuronide, periplasmatic
   Bosentan Glucuronide [periplasm] + proton [periplasm] -> Bosentan Glucuronide [cytosol] + proton [cytosol]

287. beta-glucuronidase reaction product export Bosentan, periplasmatic
   Bosentan [cytosol] -> Bosentan [periplasm]

288. Bosentan diffusion extracellular to periplasm
   Bosentan [extracellular space] <-> Bosentan [periplasm]

289. Biotin diffusion extracellular to periplasm
   Biotin [extracellular space] <-> Biotin [periplasm]

290. Biotin uptake via permease (reversible), periplasmatic
   Biotin [periplasm] <-> Biotin [cytosol]

291. butanesulfonate diffusion extracellular to periplasm
   butanesulfonate [extracellular space] <-> butanesulfonate [periplasm]

292. butanesulfonate transport via ABC system, periplasmatic
   ATP [cytosol] + butanesulfonate [periplasm] + Water [cytosol] -> ADP [cytosol] + butanesulfonate [cytosol] + proton [cytosol] + hydrogenphosphate [cytosol]

293. butyrate diffusion extracellular to periplasm
   Butyrate [extracellular space] <-> Butyrate [periplasm]

294. Butyrate Transport via Proton Symport, Reversible, periplasmatic
   Butyrate [periplasm] + proton [periplasm] <-> Butyrate [cytosol] + proton [cytosol]

295. Benzamide transport via proton symport, periplasm
   Benzamide [periplasm] + proton [periplasm] <-> Benzamide [cytosol] + proton [cytosol]

296. Benzoic Acid Glucuronide diffusion extracellular to periplasm
   Benzoic Acid Glucuronide [extracellular space] <-> Benzoic Acid Glucuronide [periplasm]

297. Glucuronate transport in via proton symport Benzoic Acid Glucuronide, periplasmatic
   Benzoic Acid Glucuronide [periplasm] + proton [periplasm] -> Benzoic Acid Glucuronide [cytosol] + proton [cytosol]

298. beta-glucuronidase reaction product export Benzoate, periplasmatic
   benzoate [cytosol] -> benzoate [periplasm]

299. benzoate diffusion extracellular to periplasm
   benzoate [extracellular space] <-> benzoate [periplasm]

300. chenodeoxycholate diffusion extracellular to periplasm
   chenodeoxycholate [extracellular space] <-> chenodeoxycholate [periplasm]

301. Bile acid transport, chenodeoxycholate, periplasmatic
   chenodeoxycholate [periplasm] + proton [periplasm] <-> chenodeoxycholate [cytosol] + proton [cytosol]

302. calcium(2+) diffusion extracellular to periplasm, EC 3.6.3.8
   calcium(2+) [extracellular space] <-> calcium(2+) [periplasm]

303. Calcium transport via proton antiport, irreversible, periplasmatic
   calcium(2+) [periplasm] + proton [cytosol] -> calcium(2+) [cytosol] + proton [periplasm]

304. S-carboxy ibuprofen glucuronide diffusion extracellular to periplasm
   S-carboxy ibuprofen glucuronide [extracellular space] <-> S-carboxy ibuprofen glucuronide [periplasm]

305. Glucuronate transport in via proton symport (in),S-carboxy ibuprofen glucuronide, periplasmatic
   S-carboxy ibuprofen glucuronide [periplasm] + proton [periplasm] -> S-carboxy ibuprofen glucuronide [cytosol] + proton [cytosol]

306. beta-glucuronidase reaction product export,S-carboxy ibuprofen, periplasmatic
   S-carboxy ibuprofen [cytosol] -> S-carboxy ibuprofen [periplasm]

307. S-carboxy ibuprofen diffusion extracellular to periplasm
   S-carboxy ibuprofen [extracellular space] <-> S-carboxy ibuprofen [periplasm]

308. Cob(I)alamin diffusion extracellular to periplasm
   Cob(I)alamin [extracellular space] <-> Cob(I)alamin [periplasm]

309. Cob(1)alamin transport via ABC system, periplasmatic, EC 3.6.3.33
   ATP [cytosol] + Cob(I)alamin [periplasm] + Water [cytosol] -> ADP [cytosol] + Cob(I)alamin [cytosol] + proton [cytosol] + hydrogenphosphate [cytosol]

310. Cobalamin secretion, periplasmatic
   Cob(I)alamin [cytosol] -> Cob(I)alamin [periplasm]

311. Cob(II)alamin diffusion extracellular to periplasm
   Cob(II)alamin [extracellular space] <-> Cob(II)alamin [periplasm]

312. Cob(II)alamin transport via ABC system, periplasmatic
   ATP [cytosol] + Cob(II)alamin [periplasm] + Water [cytosol] -> ADP [cytosol] + Cob(II)alamin [cytosol] + proton [cytosol] + hydrogenphosphate [cytosol]

313. Carbamazepine Glucuronide diffusion extracellular to periplasm
   Carbamazepine Glucuronide [extracellular space] <-> Carbamazepine Glucuronide [periplasm]

314. Glucuronate transport in via proton symport Carbamazepine Glucuronide, periplasmatic
   Carbamazepine Glucuronide [periplasm] + proton [periplasm] -> Carbamazepine Glucuronide [cytosol] + proton [cytosol]

315. beta-glucuronidase reaction product export Carbamazepine, periplasmatic
   Carbamazepine [cytosol] -> Carbamazepine [periplasm]

316. Carbamazepine diffusion extracellular to periplasm
   Carbamazepine [extracellular space] <-> Carbamazepine [periplasm]

317. cadmium transport out via ABC system, periplasmatic
   ATP [cytosol] + Cadmium [cytosol] + Water [cytosol] -> ADP [cytosol] + Cadmium [periplasm] + proton [cytosol] + hydrogenphosphate [cytosol]

318. Cadmium diffusion extracellular to periplasm
   Cadmium [extracellular space] <-> Cadmium [periplasm]

319. CD6168 Glucuronide diffusion extracellular to periplasm
   CD6168 Glucuronide [extracellular space] <-> CD6168 Glucuronide [periplasm]

320. Glucuronate transport in via proton symport CD6168 Glucuronide, periplasmatic
   CD6168 Glucuronide [periplasm] + proton [periplasm] -> CD6168 Glucuronide [cytosol] + proton [cytosol]

321. beta-glucuronidase reaction product export CD6168, periplasmatic
   CD6168 [cytosol] -> CD6168 [periplasm]

322. CD6168 diffusion extracellular to periplasm
   CD6168 [extracellular space] <-> CD6168 [periplasm]

323. L-cysteinylglycine diffusion extracellular to periplasm
   L-cysteinylglycine [extracellular space] <-> L-cysteinylglycine [periplasm]

324. L-cysteinylglycine transport via ABC system, periplasmatic
   ATP [cytosol] + L-cysteinylglycine [periplasm] + Water [cytosol] -> ADP [cytosol] + L-cysteinylglycine [cytosol] + proton [cytosol] + hydrogenphosphate [cytosol]

325. Chloramphenicol 3-Glucuronide diffusion extracellular to periplasm
   Chloramphenicol 3-Glucuronide [extracellular space] <-> Chloramphenicol 3-Glucuronide [periplasm]

326. Glucuronate transport in via proton symport Chloramphenicol 3-Glucuronide, periplasmatic
   Chloramphenicol 3-Glucuronide [periplasm] + proton [periplasm] -> Chloramphenicol 3-Glucuronide [cytosol] + proton [cytosol]

327. beta-glucuronidase reaction product export Chloramphenicol, periplasmatic
   Chloramphenicol [cytosol] -> Chloramphenicol [periplasm]

328. Chloramphenicol diffusion extracellular to periplasm
   Chloramphenicol [extracellular space] <-> Chloramphenicol [periplasm]

329. Cholate diffusion extracellular to periplasm
   Cholate [extracellular space] <-> Cholate [periplasm]

330. Bile acid transport, cholate, periplasmatic
   Cholate [periplasm] + proton [periplasm] <-> Cholate [cytosol] + proton [cytosol]

331. Choline diffusion extracellular to periplasm
   Choline [extracellular space] <-> Choline [periplasm]

332. choline transport via proton symport, reversible, periplasmatic
   Choline [periplasm] + proton [periplasm] <-> Choline [cytosol] + proton [cytosol]

333. Citrate diffusion extracellular to periplasm
   Citrate [extracellular space] <-> Citrate [periplasm]

334. Citrate transport via succinate antiport, periplasmatic
   Citrate [periplasm] + Succinate [cytosol] <-> Citrate [cytosol] + Succinate [periplasm]

335. succinate transport via proton symport (2 H), periplasmatic
   2 proton [periplasm] + Succinate [periplasm] -> 2 proton [cytosol] + Succinate [cytosol]

336. Succinate transport via diffusion, periplasmatic
   Succinate [cytosol] <-> Succinate [periplasm]

337. Succintate transport via proton symport (3 H), periplasmatic
   3 proton [periplasm] + Succinate [periplasm] -> 3 proton [cytosol] + Succinate [cytosol]

338. Succinate diffusion extracellular to periplasm
   Succinate [extracellular space] <-> Succinate [periplasm]

339. iron (III) dicitrate transport via ABC system, periplasmatic
   ATP [cytosol] + 2 Citrate [periplasm] + Fe3+ [periplasm] + Water [cytosol] -> ADP [cytosol] + 2 Citrate [cytosol] + Fe3+ [cytosol] + proton [cytosol] + hydrogenphosphate [cytosol]

340. Carboxycelecoxib Glucuronide diffusion extracellular to periplasm
   Carboxycelecoxib Glucuronide [extracellular space] <-> Carboxycelecoxib Glucuronide [periplasm]

341. Glucuronate transport in via proton symport Carboxycelecoxib Glucuronide, periplasmatic
   Carboxycelecoxib Glucuronide [periplasm] + proton [periplasm] -> Carboxycelecoxib Glucuronide [cytosol] + proton [cytosol]

342. beta-glucuronidase reaction product export Carboxycelecoxib, periplasmatic
   Carboxycelecoxib [cytosol] -> Carboxycelecoxib [periplasm]

343. Carboxycelecoxib diffusion extracellular to periplasm
   Carboxycelecoxib [extracellular space] <-> Carboxycelecoxib [periplasm]

344. Celecoxib Glucuronide diffusion extracellular to periplasm
   Celecoxib Glucuronide [extracellular space] <-> Celecoxib Glucuronide [periplasm]

345. Glucuronate transport in via proton symport Celecoxib Glucuronide, periplasmatic
   Celecoxib Glucuronide [periplasm] + proton [periplasm] -> Celecoxib Glucuronide [cytosol] + proton [cytosol]

346. beta-glucuronidase reaction product export Celecoxib, periplasmatic
   Celecoxib [cytosol] -> Celecoxib [periplasm]

347. Celecoxib diffusion extracellular to periplasm
   Celecoxib [extracellular space] <-> Celecoxib [periplasm]

348. beta-glucuronidase reaction product export Clopidogrel Carboxylic Acid, periplasmatic
   Clopidogrel Carboxylic Acid [cytosol] -> Clopidogrel Carboxylic Acid [periplasm]

349. Clopidogrel Carboxylic Acid diffusion extracellular to periplasm
   Clopidogrel Carboxylic Acid [extracellular space] <-> Clopidogrel Carboxylic Acid [periplasm]

350. Clopidogrel Acyl-Beta-D-Glucuronide diffusion extracellular to periplasm
   Clopidogrel Acyl-Beta-D-Glucuronide [extracellular space] <-> Clopidogrel Acyl-Beta-D-Glucuronide [periplasm]

351. Glucuronate transport in via proton symport Clopidogrel Acyl-Beta-D-Glucuronide, periplasmatic
   Clopidogrel Acyl-Beta-D-Glucuronide [periplasm] + proton [periplasm] -> Clopidogrel Acyl-Beta-D-Glucuronide [cytosol] + proton [cytosol]

352. Chloride diffusion extracellular to periplasm
   Chloride [extracellular space] <-> Chloride [periplasm]

353. Major Facilitator(MFS) TCDB:2.A.1.14.6, periplasmatic
   Chloride [periplasm] <-> Chloride [cytosol]

354. carbon dioxide diffusion extracellular to periplasm
   Carbon dioxide [extracellular space] <-> Carbon dioxide [periplasm]

355. CO2 Transporter via Diffusion, periplasmatic
   Carbon dioxide [periplasm] <-> Carbon dioxide [cytosol]

356. Co2+ diffusion extracellular to periplasm
   Co2+ [extracellular space] <-> Co2+ [periplasm]

357. cobalt transport in/out via permease (no H+), periplasmatic
   Co2+ [cytosol] <-> Co2+ [periplasm]

358. L-Carnitine diffusion extracellular to periplasm
   L-Carnitine [extracellular space] <-> L-Carnitine [periplasm]

359. Carnitine/butyrobetaine antiporter, periplasmatic
   L-Carnitine [periplasm] + gamma-butyrobetaine [cytosol] <-> L-Carnitine [cytosol] + gamma-butyrobetaine [periplasm]

360. gamma-butyrobetaine diffusion extracellular to periplasm
   gamma-butyrobetaine [extracellular space] <-> gamma-butyrobetaine [periplasm]

361. beta-glucuronidase reaction product export cerivastatin-M1, periplasmatic
   cerivastatin-M1 [cytosol] -> cerivastatin-M1 [periplasm]

362. cerivastatin-M1 diffusion extracellular to periplasm
   cerivastatin-M1 [extracellular space] <-> cerivastatin-M1 [periplasm]

363. beta-glucuronidase reaction product export cerivastatin-M23, periplasmatic
   cerivastatin-M23 [cytosol] -> cerivastatin-M23 [periplasm]

364. cerivastatin-M23 diffusion extracellular to periplasm
   cerivastatin-M23 [extracellular space] <-> cerivastatin-M23 [periplasm]

365. cytosine diffusion extracellular to periplasm
   cytosine [extracellular space] <-> cytosine [periplasm]

366. cytosine transport in via proton symport, periplasmatic
   cytosine [periplasm] + proton [periplasm] -> cytosine [cytosol] + proton [cytosol]

367. crotonobetaine diffusion extracellular to periplasm
   crotonobetaine [extracellular space] <-> crotonobetaine [periplasm]

368. Crotonobetaine transport, periplasmatic
   crotonobetaine [cytosol] -> crotonobetaine [periplasm]

369. Cu2+ diffusion extracellular to periplasm
   Cu2+ [extracellular space] <-> Cu2+ [periplasm]

370. Copper transport via ABC system, periplasmatic
   ATP [cytosol] + Cu2+ [periplasm] + Water [cytosol] -> ADP [cytosol] + Cu2+ [cytosol] + proton [cytosol] + hydrogenphosphate [cytosol]

371. Copper export via ATPase, periplasmatic
   ATP [cytosol] + Cu2+ [cytosol] + Water [cytosol] -> ADP [cytosol] + Cu2+ [periplasm] + proton [cytosol] + hydrogenphosphate [cytosol]

372. cerivastatin-M1-glucuronide diffusion extracellular to periplasm
   cerivastatin-M1-glucuronide [extracellular space] <-> cerivastatin-M1-glucuronide [periplasm]

373. Glucuronate transport in via proton symport cerivastatin-M1-glucuronide, periplasmatic
   cerivastatin-M1-glucuronide [periplasm] + proton [periplasm] -> cerivastatin-M1-glucuronide [cytosol] + proton [cytosol]

374. cerivastatin-M23-glucuronide diffusion extracellular to periplasm
   cerivastatin-M23-glucuronide [extracellular space] <-> cerivastatin-M23-glucuronide [periplasm]

375. Glucuronate transport in via proton symport cerivastatin-M23-glucuronide, periplasmatic
   cerivastatin-M23-glucuronide [periplasm] + proton [periplasm] -> cerivastatin-M23-glucuronide [cytosol] + proton [cytosol]

376. Cytidine diffusion extracellular to periplasm
   Cytidine [extracellular space] <-> Cytidine [periplasm]

377. Cytidine Transport in via Proton Symport, Reversible, periplasmatic
   Cytidine [periplasm] + proton [periplasm] <-> Cytidine [cytosol] + proton [cytosol]

378. Deaminated Amiodarone Glucuronide (M14) diffusion extracellular to periplasm
   Deaminated Amiodarone Glucuronide (M14) [extracellular space] <-> Deaminated Amiodarone Glucuronide (M14) [periplasm]

379. Glucuronate transport in via proton symport Deaminated Amiodarone Glucuronide (M14), periplasmatic
   Deaminated Amiodarone Glucuronide (M14) [periplasm] + proton [periplasm] -> Deaminated Amiodarone Glucuronide (M14) [cytosol] + proton [cytosol]

380. beta-glucuronidase reaction product export Deaminated Amiodarone (M5), periplasmatic
   Deaminated Amiodarone (M5) [cytosol] -> Deaminated Amiodarone (M5) [periplasm]

381. Deaminated Amiodarone (M5) diffusion extracellular to periplasm
   Deaminated Amiodarone (M5) [extracellular space] <-> Deaminated Amiodarone (M5) [periplasm]

382. 2-deoxyadenosine diffusion extracellular to periplasm
   2-deoxyadenosine [extracellular space] <-> 2-deoxyadenosine [periplasm]

383. deoxyadenosine transport in via proton symport reversible, periplasmatic
   2-deoxyadenosine [periplasm] + proton [periplasm] <-> 2-deoxyadenosine [cytosol] + proton [cytosol]

384. Diclofenac Acyl Glucuronide diffusion extracellular to periplasm
   Diclofenac Acyl Glucuronide [extracellular space] <-> Diclofenac Acyl Glucuronide [periplasm]

385. Glucuronate transport in via proton symport Diclofenac Acyl Glucuronide, periplasmatic
   Diclofenac Acyl Glucuronide [periplasm] + proton [periplasm] -> Diclofenac Acyl Glucuronide [cytosol] + proton [cytosol]

386. beta-glucuronidase reaction product export Diclofenac, periplasmatic
   Diclofenac [cytosol] -> Diclofenac [periplasm]

387. Diclofenac diffusion extracellular to periplasm
   Diclofenac [extracellular space] <-> Diclofenac [periplasm]

388. Deoxycytidine diffusion extracellular to periplasm
   Deoxycytidine [extracellular space] <-> Deoxycytidine [periplasm]

389. deoxycytidine transport in via proton symport reversible, periplasmatic
   Deoxycytidine [periplasm] + proton [periplasm] <-> Deoxycytidine [cytosol] + proton [cytosol]

390. Di-N-Desethylamiodarone Glucuronide Conjugate (DDEA_Glc)  diffusion extracellular to periplasm
   Di-N-Desethylamiodarone Glucuronide Conjugate (DDEA_Glc) [extracellular space] <-> Di-N-Desethylamiodarone Glucuronide Conjugate (DDEA_Glc) [periplasm]

391. Glucuronate transport in via proton symport Di-N-Desethylamiodarone Glucuronide Conjugate (DDEA_Glc), periplasmatic
   Di-N-Desethylamiodarone Glucuronide Conjugate (DDEA_Glc) [periplasm] + proton [periplasm] -> Di-N-Desethylamiodarone Glucuronide Conjugate (DDEA_Glc) [cytosol] + proton [cytosol]

392. beta-glucuronidase reaction product export Di-N-Desethylamiodarone (DDEA), periplasmatic
   Di-N-Desethylamiodarone (DDEA) [cytosol] -> Di-N-Desethylamiodarone (DDEA) [periplasm]

393. Di-N-Desethylamiodarone (DDEA)  diffusion extracellular to periplasm
   Di-N-Desethylamiodarone (DDEA) [extracellular space] <-> Di-N-Desethylamiodarone (DDEA) [periplasm]

394. Desmethylastemozole Glucuronide diffusion extracellular to periplasm
   Desmethylastemozole Glucuronide [extracellular space] <-> Desmethylastemozole Glucuronide [periplasm]

395. Glucuronate transport in via proton symport Desmethylastemozole Glucuronide, periplasmatic
   Desmethylastemozole Glucuronide [periplasm] + proton [periplasm] -> Desmethylastemozole Glucuronide [cytosol] + proton [cytosol]

396. beta-glucuronidase reaction product export Desmethylastemizole, periplasmatic
   Desmethylastemizole [cytosol] -> Desmethylastemizole [periplasm]

397. Desmethylastemizole diffusion extracellular to periplasm
   Desmethylastemizole [extracellular space] <-> Desmethylastemizole [periplasm]

398. Gemcitabine diffusion extracellular to periplasm
   Gemcitabine [extracellular space] <-> Gemcitabine [periplasm]

399. Cytidine Deaminase (Gemcitabine), periplasmatic
   Gemcitabine + Water + proton -> 2,2-Difluorodeoxyuridine + Ammonium  (periplasm)

400. 2,2-Difluorodeoxyuridine diffusion extracellular to periplasm
   2,2-Difluorodeoxyuridine [extracellular space] <-> 2,2-Difluorodeoxyuridine [periplasm]

401. Deoxyguanosine diffusion extracellular to periplasm
   Deoxyguanosine [extracellular space] <-> Deoxyguanosine [periplasm]

402. deoxyguanosine transport in via proton symport, periplasmatic
   Deoxyguanosine [periplasm] + proton [periplasm] -> Deoxyguanosine [cytosol] + proton [cytosol]

403. 5,6-Dihydro-5-fluorouracil diffusion extracellular to periplasm
   5,6-Dihydro-5-fluorouracil [extracellular space] <-> 5,6-Dihydro-5-fluorouracil [periplasm]

404. 5,6-Dihydro 5-Fluoro Uracil Transport via Faciliated Diffusion, periplasmatic
   5,6-Dihydro-5-fluorouracil [periplasm] <-> 5,6-Dihydro-5-fluorouracil [cytosol]

405. 2,3-dihydroxicinnamic acid diffusion extracellular to periplasm
   2,3-dihydroxicinnamic acid [extracellular space] <-> 2,3-dihydroxicinnamic acid [periplasm]

406. 2,3-dihydroxicinnamic acid transport in via proton symport reversible, periplasmatic
   2,3-dihydroxicinnamic acid [periplasm] + proton [periplasm] <-> 2,3-dihydroxicinnamic acid [cytosol] + proton [cytosol]

407. 3-(2,3-Dihydroxyphenyl)propanoate diffusion extracellular to periplasm
   3-(2,3-Dihydroxyphenyl)propanoate [extracellular space] <-> 3-(2,3-Dihydroxyphenyl)propanoate [periplasm]

408. 3-(2,3-Dihydroxyphenyl)propanoate transport in via proton symport reversible, periplasmatic
   3-(2,3-Dihydroxyphenyl)propanoate [periplasm] + proton [periplasm] <-> 3-(2,3-Dihydroxyphenyl)propanoate [cytosol] + proton [cytosol]

409. Digoxin 16-Glucuronide diffusion extracellular to periplasm
   Digoxin 16-Glucuronide [extracellular space] <-> Digoxin 16-Glucuronide [periplasm]

410. Glucuronate transport in via proton symport Digoxin 16-Glucuronide, periplasmatic
   Digoxin 16-Glucuronide [periplasm] + proton [periplasm] -> Digoxin 16-Glucuronide [cytosol] + proton [cytosol]

411. beta-glucuronidase reaction product export Digoxin, periplasmatic
   Digoxin [cytosol] -> Digoxin [periplasm]

412. Digoxin diffusion extracellular to periplasm
   Digoxin [extracellular space] <-> Digoxin [periplasm]

413. Deoxyinosine diffusion extracellular to periplasm
   Deoxyinosine [extracellular space] <-> Deoxyinosine [periplasm]

414. deoxyinosine transport in via proton symport, periplasmatic
   Deoxyinosine [periplasm] + proton [periplasm] -> Deoxyinosine [cytosol] + proton [cytosol]

415. Deleobuvir Glucuronide diffusion extracellular to periplasm
   Deleobuvir Glucuronide [extracellular space] <-> Deleobuvir Glucuronide [periplasm]

416. Glucuronate transport in via proton symport Deleobuvir Glucuronide, periplasmatic
   Deleobuvir Glucuronide [periplasm] + proton [periplasm] -> Deleobuvir Glucuronide [cytosol] + proton [cytosol]

417. beta-glucuronidase reaction product export Deleobuvir, periplasmatic
   Deleobuvir [cytosol] -> Deleobuvir [periplasm]

418. Deleobuvir diffusion extracellular to periplasm
   Deleobuvir [extracellular space] <-> Deleobuvir [periplasm]

419. Dimethylamine diffusion extracellular to periplasm
   Dimethylamine [extracellular space] <-> Dimethylamine [periplasm]

420. Dimethylamine transport via proton symport, reversible, periplasmatic
   Dimethylamine [periplasm] + proton [periplasm] <-> Dimethylamine [cytosol] + proton [cytosol]

421. Dimethyl sulfoxide diffusion extracellular to periplasm
   Dimethyl sulfoxide [extracellular space] <-> Dimethyl sulfoxide [periplasm]

422. Dimethyl sulfide diffusion extracellular to periplasm
   Dimethyl sulfide [extracellular space] <-> Dimethyl sulfide [periplasm]

423. beta-glucuronidase reaction product export 5-O-Desmethyl Donepezil, periplasmatic
   5-O-Desmethyl Donepezil [cytosol] -> 5-O-Desmethyl Donepezil [periplasm]

424. 5-O-Desmethyl Donepezil diffusion extracellular to periplasm
   5-O-Desmethyl Donepezil [extracellular space] <-> 5-O-Desmethyl Donepezil [periplasm]

425. beta-glucuronidase reaction product export 6-O-Desmethyldonepezil, periplasmatic
   6-O-Desmethyldonepezil [cytosol] -> 6-O-Desmethyldonepezil [periplasm]

426. 6-O-Desmethyldonepezil diffusion extracellular to periplasm
   6-O-Desmethyldonepezil [extracellular space] <-> 6-O-Desmethyldonepezil [periplasm]

427. Donepezil Metabolite M11 diffusion extracellular to periplasm
   Donepezil Metabolite M11 [extracellular space] <-> Donepezil Metabolite M11 [periplasm]

428. Glucuronate transport in via proton symport Donepezil Metabolite M11, periplasmatic
   Donepezil Metabolite M11 [periplasm] + proton [periplasm] -> Donepezil Metabolite M11 [cytosol] + proton [cytosol]

429. Donepezil Metabolite M12 diffusion extracellular to periplasm
   Donepezil Metabolite M12 [extracellular space] <-> Donepezil Metabolite M12 [periplasm]

430. Glucuronate transport in via proton symport Donepezil Metabolite M12, periplasmatic
   Donepezil Metabolite M12 [periplasm] + proton [periplasm] -> Donepezil Metabolite M12 [cytosol] + proton [cytosol]

431. Donepezil Metabolite M13 diffusion extracellular to periplasm
   Donepezil Metabolite M13 [extracellular space] <-> Donepezil Metabolite M13 [periplasm]

432. Glucuronate transport in via proton symport Donepezil Metabolite M13, periplasmatic
   Donepezil Metabolite M13 [periplasm] + proton [periplasm] -> Donepezil Metabolite M13 [cytosol] + proton [cytosol]

433. Donepezil Metabolite M14 diffusion extracellular to periplasm
   Donepezil Metabolite M14 [extracellular space] <-> Donepezil Metabolite M14 [periplasm]

434. Glucuronate transport in via proton symport Donepezil Metabolite M14, periplasmatic
   Donepezil Metabolite M14 [periplasm] + proton [periplasm] -> Donepezil Metabolite M14 [cytosol] + proton [cytosol]

435. beta-glucuronidase reaction product export Donepezil Metabolite M9, periplasmatic
   Donepezil Metabolite M9 [cytosol] -> Donepezil Metabolite M9 [periplasm]

436. Donepezil Metabolite M9 diffusion extracellular to periplasm
   Donepezil Metabolite M9 [extracellular space] <-> Donepezil Metabolite M9 [periplasm]

437. Etravarine Dihydroxylated Glucuronide diffusion extracellular to periplasm
   Etravarine Dihydroxylated Glucuronide [extracellular space] <-> Etravarine Dihydroxylated Glucuronide [periplasm]

438. Glucuronate transport in via proton symport Etravarine Dihydroxylated Glucuronide, periplasmatic
   Etravarine Dihydroxylated Glucuronide [periplasm] + proton [periplasm] -> Etravarine Dihydroxylated Glucuronide [cytosol] + proton [cytosol]

439. beta-glucuronidase reaction product export Etravarine Dihydroxylated (M4  M5  M6), periplasmatic
   Etravarine Dihydroxylated (M4, M5, M6) [cytosol] -> Etravarine Dihydroxylated (M4, M5, M6) [periplasm]

440. Etravarine Dihydroxylated (M4, M5, M6) diffusion extracellular to periplasm
   Etravarine Dihydroxylated (M4, M5, M6) [extracellular space] <-> Etravarine Dihydroxylated (M4, M5, M6) [periplasm]

441. Dihydroxyvoriconazole Glucuronide diffusion extracellular to periplasm
   Dihydroxyvoriconazole Glucuronide [extracellular space] <-> Dihydroxyvoriconazole Glucuronide [periplasm]

442. Glucuronate transport in via proton symport Dihydroxyvoriconazole Glucuronide, periplasmatic
   Dihydroxyvoriconazole Glucuronide [periplasm] + proton [periplasm] -> Dihydroxyvoriconazole Glucuronide [cytosol] + proton [cytosol]

443. beta-glucuronidase reaction product export Dihydroxyvoriconazole, periplasmatic
   Dihydroxyvoriconazole [cytosol] -> Dihydroxyvoriconazole [periplasm]